One subsystem of halo_metacycmodel_100 (Halo-GEM), a genome-scale metabolic model of an organism that the file does not name: 4 reactions and 5 genes.

- 2-dehydro-3-deoxy-D-gluconate 6-phosphate → D-glyceraldehyde 3-phosphate + pyruvate in the system. 2-dehydro-3-deoxy-D-gluconate-6-phosphate aldolase;2-keto-3-deoxygluconate 6-phosphate aldolase;2-dehydro-3-deoxy-phosphogluconate aldolase;2-dehydro-3-deoxy-D-gluconate-6-phosphate D-glyceraldehyde-3-phosphate-lyase (pyruvate-forming) (EC 4.1.2.55, 4.1.2.14), encoded by TD01GL001439.
- 2-phospho-D-glycerate ⇌ 3-phospho-D-glycerate in the system. 2,3-bisphosphoglycerate-independent phosphoglycerate mutase;2,3-bisphosphoglycerate-dependent phosphoglycerate mutase;cofactor-independent phosphoglycerate mutase (EC 5.4.2.12), encoded by TD01GL000030.
- 2-phospho-D-glycerate ⇌ phosphoenolpyruvate + H2O in the system. enolase;phosphoglycerate enolase;phosphopyruvate hydratase (EC 4.2.1.11), encoded by TD01GL000733.
- ADP + phosphoenolpyruvate + H+ → ATP + pyruvate in the system. pyruvate kinase (EC 2.7.1.40), encoded by TD01GL001411 or TD01GL003014.

Subsystem: Entner-Doudoroff pathway III (semi-phosphorylative)